De Novo Triacylglycerol Biosynthesis TG(10:0/a-17:0/i-14:0) (SMP0108808, PW109851)

Organism: Bos taurus
Category: Metabolic

Summary
A triglyceride (TG, triacylglycerol, TAG, or triacylglyceride) is an ester derived from glycerol and three fatty acids. Triglycerides are the main constituents of body fat in humans and other animals, as well as vegetable fat. They are also present in the blood to enable the bidirectional transference of adipose fat and blood glucose from the liver, and are a major component of human skin oils (Wikipedia). De novo biosynthesis of triglycerides is also known as the phosphatidic acid pathway, and it is mainly associated with the liver and adipose tissue. All membrane-localized enzymes are coloured dark green in the image. First, dihydroxyacetone phosphate (or glycerone phosphate) from glycolysis is used by the cytosolic enzyme glycerol-3-phosphate dehydrogenase [NAD(+)] to synthesize sn-glycerol 3-phosphate. Second, the mitochondrial outer membrane enzyme glycerol-3-phosphate acyltransferase esterifies an acyl-group to the sn-1 position of sn-glycerol 3-phosphate to form 1-acyl-sn-glycerol 3-phosphate (lysophosphatidic acid or LPA). The next three steps are localized to the endoplasmic reticulum membrane. The enzyme 1-acyl-sn-glycerol-3-phosphate acyltransferase converts LPA into phosphatidic acid (1,2-diacyl-sn-glycerol 3-phosphate) by esterifying an acyl-group to the sn-2 position of the glycerol backbone. Next, magnesium-dependent phosphatidate phosphatase catalyzes the conversion of phosphatidic acid into diacylglycerol. Last, the enzyme diacylglycerol O-acyltransferase synthesizes triacylglycerol from diacylglycerol and a fatty acyl-CoA.

Reactions and transport
1. NADH + Dihydroxyacetone phosphate + Hydrogen Ion => NAD + Glycerol 3-phosphate; enzyme: Glycerol-3-phosphate dehydrogenase [NAD(+)], cytoplasmic (GPD1)
2. Decanoyl-CoA + Glycerol 3-phosphate => Coenzyme A + LPA(10:0/0:0); enzyme: Dihydroxyacetone phosphate acyltransferase (GNPAT)
3. Transport: LPA(10:0/0:0) [Mitochondrial Outer Membrane] => LPA(10:0/0:0) [Endoplasmic Reticulum Membrane]
4. Anteisoheptadecanoyl-CoA + LPA(10:0/0:0) => Coenzyme A + PA(10:0/a-17:0); enzyme: 1-acyl-sn-glycerol-3-phosphate acyltransferase alpha (AGPAT1)
5. PA(10:0/a-17:0) + Water => DG(10:0/a-17:0/0:0) + Phosphate; enzyme: Lipin 1 (LPIN1)
6. Isotetradecanoyl-CoA + DG(10:0/a-17:0/0:0) => Coenzyme A + TG(10:0/a-17:0/i-14:0); enzyme: Diacylglycerol O-acyltransferase 1 (DGAT1)

Linked pathways
Glycolysis via Dihydroxyacetone phosphate

Proteins
Glycerol-3-phosphate dehydrogenase [NAD(+)], cytoplasmic (GPD1, Q5EA88); Dihydroxyacetone phosphate acyltransferase (GNPAT, A4IF87); Lipin 1 (LPIN1, E1BPE8); Diacylglycerol O-acyltransferase 1 (DGAT1, Q8MK44); 1-acyl-sn-glycerol-3-phosphate acyltransferase alpha (AGPAT1, Q95JH2)

Metabolites
Anteisoheptadecanoyl-CoA; Coenzyme A; DG(10:0/a-17:0/0:0); Decanoyl-CoA; Dihydroxyacetone phosphate; Glycerol 3-phosphate; Hydrogen Ion; Isotetradecanoyl-CoA; LPA(10:0/0:0); NAD; NADH; PA(10:0/a-17:0); Phosphate; TG(10:0/a-17:0/i-14:0); Water